# Efferocytosis - Stenotrophomonas maltophilia R551-3
KEGG pathway smt04148
Organism: Stenotrophomonas maltophilia R551-3 (Prokaryotes > Bacteria > other Gammaproteobacteria > Stenotrophomonas)
Genes are placed on KEGG's reference pathway by orthology. The organism may not use every step.
Class: Cellular Processes > Transport and catabolism

## Genes
  Smal_0238: arginase [K01476; EC 3.5.3.1]
  Smal_1361: ubiquinol-cytochrome c reductase, iron-sulfur subunit [K00411; EC 7.1.1.8]
